Saccharomyces cerevisiae--839.6428285154577-971.6627611556756 (SandraCastilloPriego/CarveFungi): Steroid biosynthesis
Organism: Saccharomyces cerevisiae
21 reactions and 2 genes.
The model file names no subsystems; reactions are grouped by the subsystem or pathway that their identifiers have in BiGG, VMH, KEGG or MetaCyc, so a group may be only a fragment of its pathway.

1. S-Adenosyl-L-methionine:zymosterol C-methyltransferase (2.1.1.41) (UF00840_C)
   S-adenosyl-L-methionine zwitterion + zymosterol → S-adenosyl-L-homocysteine zwitterion + fecosterol + 2 H+  (cytosol)
   Genes: NP_013706.1

2. (5.3.3.5) 1 1 1 1 1 1 1 1 1 1 1 1 1 1 1 0 0 0 0 0 (UF02177_C)
   fecosterol → 9xi-episterol  (cytosol)

3. sterol O-acyltransferase (2.3.1.26) (UF00983_R)
   acyl-CoA + fecosterol + 2 H+ → coenzyme A(4-) + fecosterol ester  (endoplasmic reticulum)

4. sterol O-acyltransferase (2.3.1.26) (UF00986_R)
   acyl-CoA + zymosterol + 2 H+ → coenzyme A(4-) + zymosterol ester  (endoplasmic reticulum)

5. cholesterol ester acylhydrolase (3.1.1.13) (UF01519_L)
   cholesterol ester + H2O → fatty acid + cholesterol  (lipid particle)

6. (5.3.3.5) 0 0 0 0 0 0 0 0 0 0 0 0 0 0 0 1 1 1 1 1 0 0 0 0 0 (UF02177_R)
   fecosterol → 9xi-episterol  (endoplasmic reticulum)

7. episterol,ferrocytochrome b5:oxygen oxidoreductase 5,6-dehydrogenating (1.14.19.20) (UF00445_R)
   9xi-episterol + 2 ferrocytochrome b5 + 2 H+ + dioxygen → 5,7,24(28)-ergostatrienol + 2 ferricytochrome b5 + 2 H2O  (endoplasmic reticulum)

8. ergosta-5,7,24(28)-trien-3beta-ol,NADPH:oxygen oxidoreductase (22,23-dehydrogenating) (1.14.19.41) (UF00447_R)
   5,7,24(28)-ergostatrienol + H+ + NADPH(4-) + dioxygen → ergosta-5,7,22,24(28)-tetraen-3beta-ol + 2 H2O + NADP(3-)  (endoplasmic reticulum)

9. ergosterol:NADP+ Delta24(24(1))-oxidoreductase (1.3.1.71) (UF00603_R)
   ergosta-5,7,22,24(28)-tetraen-3beta-ol + H+ + NADPH(4-) → ergosterol + NADP(3-)  (endoplasmic reticulum)

10. sterol O-acyltransferase (2.3.1.26) (UF00982_R)
   acyl-CoA + ergosterol + 2 H+ → coenzyme A(4-) + ergosteryl ester  (endoplasmic reticulum)

11. sterol-4alpha-carboxylate 3-dehydrogenase (1.1.1.170) (UF00065_R)
   4beta-methylzymosterol-4alpha-carboxylate + NADP(3-) → 3-dehydro-4alpha-methylzymosterol + CO2 + NADPH(4-)  (endoplasmic reticulum)

12. 4alpha-methylzymosterol:NADP+ 3-oxidoreductase (1.1.1.270) (UF00104_R)
   3-dehydro-4alpha-methylzymosterol + H+ + NADPH(4-) → 4alpha-methylzymosterol + NADP(3-)  (endoplasmic reticulum)

13. squalene.NADPH-hemoprotein:oxygen oxidoreductase (2.3-epoxidizing) (1.14.14.17) (UF00418_R)
   H+ + NADPH(4-) + dioxygen + squalene → (S)-2,3-epoxysqualene + H2O + NADP(3-)  (endoplasmic reticulum)

14. (S)-2.3-Epoxysqualene mutase (cyclizing. lanosterol-forming) (5.4.99.7) (UF02236_R)
   (S)-2,3-epoxysqualene → lanosterol  (endoplasmic reticulum)

15. sterol O-acyltransferase (2.3.1.26) (UF00984_R)
   acyl-CoA + lanosterol + 2 H+ → coenzyme A(4-) + lanosteryl ester  (endoplasmic reticulum)

16. 4.4-dimethyl-5a-cholesta-8.24-dien-3b-ol:NADP+ D14-oxidoreductase (1.3.1.70) (UF00602_R)
   4,4-dimethyl-5alpha-cholesta-8,14,24-trien-3beta-ol + H+ + NADPH(4-) → 14-demethyllanosterol + NADP(3-)  (endoplasmic reticulum)

17. methylsterol monooxygenase (1.14.18.9) (UF00428_CR)
   14-demethyllanosterol [endoplasmic reticulum] + 2 ferrocytochrome b5 [cytosol] + 2 H+ [endoplasmic reticulum] + dioxygen [endoplasmic reticulum] → 4alpha-hydroxymethyl-4beta-methyl-5alpha-cholesta-8,24-dien-3beta-ol [endoplasmic reticulum] + 2 ferricytochrome b5 [cytosol] + H2O [endoplasmic reticulum]

18. methylsterol monooxygenase (1.14.18.9) (UF00428_RR)
   14-demethyllanosterol + 2 ferrocytochrome b5 + 2 H+ + dioxygen → 4alpha-hydroxymethyl-4beta-methyl-5alpha-cholesta-8,24-dien-3beta-ol + 2 ferricytochrome b5 + H2O  (endoplasmic reticulum)

19. sterol O-acyltransferase (2.3.1.26) (UF00981_R)
   acyl-CoA + 9xi-episterol + 2 H+ → coenzyme A(4-) + episterol ester  (endoplasmic reticulum)

20. Acyl-CoA:cholesterol O-acyltransferase (2.3.1.26) (UF00985_C)
   acyl-CoA + cholesterol + 2 H+ ⇌ coenzyme A(4-) + cholesterol ester  (cytosol)

21. cholesterol ester acylhydrolase (3.1.1.13) (UF01519_C)
   cholesterol ester + H2O → fatty acid + cholesterol  (cytosol)
   Genes: NP_013015.1

Genes: NP_013706.1, NP_013015.1